AGORA2 Escherichia coli KTE13: Cholesterol metabolism
Organism: Escherichia coli KTE13
4 reactions and 4 genes.

- Dimethylallyl diphosphate + Isopentenyl diphosphate → Geranyl diphosphate + Diphosphate in the cytosol. Dimethylallyltranstransferase (EC 2.5.1.1), encoded by unknown gene and WAY_RS07345 and unknown gene and (WP_000347235.1 or WAY_RS21325).
- Geranyl diphosphate + Isopentenyl diphosphate → Farnesyl diphosphate + Diphosphate in the cytosol. Geranyltranstransferase (EC 2.5.1.10), encoded by ((WP_000347235.1 or WAY_RS21325) and WAY_RS07345 and unknown genes or (WAY_RS21325 or WP_000347235.1).
- Farnesyl diphosphate + Isopentenyl diphosphate → 2-trans,6-trans,10-trans-geranylgeranyl diphosphate(3-) + Diphosphate in the cytosol. Farnesyltranstransferase (EC 2.5.1.29), encoded by WAY_RS07345.
- Farnesyl diphosphate + Isopentenyl diphosphate → Diphosphate + trans,trans,cis-Geranylgeranyl diphosphate in the cytosol. Farnesyltranstransferase (Trans, Trans, Cis-Geranylgeranyl Diphosphate-Generating) (EC 2.5.1.-), encoded by WAY_RS00400.

Genes: WAY_RS07345, WP_000347235.1, WAY_RS21325, WAY_RS00400